Path2Models BMID000000141007: Ubiquinone and other terpenoid-quinone biosynthesis
Organism: Bradyrhizobium sp. (strain ORS278)
19 reactions and 18 genes.
The model assigns no subsystems; reactions are grouped by the KEGG pathway of their KEGG reaction, so a group may be only a fragment of its pathway. Arrows are two-way because the pipeline did not curate directions.

reaction | equation | compartment | EC | gene rule | PMID
MNXR3953_i: S-adenosyl-L-methionine:3-(all-trans-octaprenyl)benzene-1,2-diol 2-O-methyltransferase | H(+) + 2-methoxy-6-(all-trans-octaprenyl)phenol + S-adenosyl-L-homocysteine <=> S-adenosyl-L-methionine + 3-(all-trans-octaprenyl)benzene-1,2-diol | intracellular | 2.1.1.222, 2.1.1.64 | BRADO0576 or BRADO4440 or BRADO6627 | -
MNXR15867_i: R04987 | 3-(all-trans-octaprenyl)benzene-1,2-diol + H2O + NADP(+) <=> H(+) + 2-octaprenylphenol + dioxygen + NADPH | intracellular | 1.14.13.- | BRADO0076 | -
MNXR18370_i: 2-polyprenylphenol,NADPH:oxygen oxidoreductase (6-hydroxylating) | H2O + NADP(+) + 2-Polyprenyl-6-hydroxyphenol <=> H(+) + dioxygen + 2-Polyprenylphenol + NADPH | intracellular | - | BRADO0076 | -
MNXR120_i: 4-Hydroxyphenylpyruvate:oxygen oxidoreductase (hydroxylating,decarboxylating) | CO(2) + homogentisate <=> 3-(4-hydroxyphenyl)pyruvate + dioxygen | intracellular | 1.13.11.27 | BRADO5592 or BRADO6961 | -
MNXR32524_i: L-tyrosine:2-oxoglutarate aminotransferase | 2-oxoglutarate + L-tyrosine zwitterion <=> 3-(4-hydroxyphenyl)pyruvate + L-glutamate | intracellular | 2.6.1.1, 2.6.1.5, 2.6.1.57, 2.6.1.9 | BRADO5973 or BRADO0818 or BRADO4744 or BRADO6463 or BRADO3492 | -
MNXR18374_i: R08773 | H2O + 2-Polyprenyl-6-methoxy-1,4-benzoquinone <=> dioxygen + 2-Polyprenyl-6-methoxyphenol | intracellular | 1.14.13.- | BRADO0311 or BRADO3780 | -
MNXR18371_i: S-adenosyl-L-methionine:3-polyprenylcatechol 1-O-methyltransferase | H(+) + S-adenosyl-L-homocysteine + 2-Polyprenyl-6-methoxyphenol <=> S-adenosyl-L-methionine + 2-Polyprenyl-6-hydroxyphenol | intracellular | 2.1.1.222 | BRADO0576 or BRADO4440 or BRADO6627 | -
MNXR60921_i: R08781 | S-adenosyl-L-homocysteine + Ubiquinone <=> S-adenosyl-L-methionine + 2-Polyprenyl-3-methyl-5-hydroxy-6-methoxy-1,4-benzoquinone | intracellular | 2.1.1.114, 2.1.1.64 | BRADO0576 or BRADO4440 or BRADO6627 | -
MNXR59897_i: R05614 | H(+) + S-adenosyl-L-homocysteine + Ubiquinone-8 <=> S-adenosyl-L-methionine + 5-hydroxy-6-methoxy-3-methyl-2-octaprenyl-1,4-benzoquinone | intracellular | 2.1.1.64 | BRADO0576 or BRADO4440 or BRADO6627 | -
MNXR60302_i: R06859 | H(+) + Phylloquinone + S-adenosyl-L-homocysteine <=> S-adenosyl-L-methionine + demethylphylloquinone | intracellular | 2.1.1.163 | BRADO0075 | -
MNXR59755_i: S-adenosyl-L-methione:demethylmenaquinone methyltransferase | H(+) + S-adenosyl-L-homocysteine + Menaquinone <=> S-adenosyl-L-methionine + 2-Demethylmenaquinone | intracellular | 2.1.1.163 | BRADO0075 | -
MNXR60917_i: R08774 | S-adenosyl-L-homocysteine + 2-Polyprenyl-3-methyl-6-methoxy-1,4-benzoquinone <=> S-adenosyl-L-methionine + 2-Polyprenyl-6-methoxy-1,4-benzoquinone | intracellular | 2.1.1.201 | BRADO0075 | -
MNXR56039_i: methyltransferase | H(+) + S-adenosyl-L-homocysteine + 2-Octaprenyl-3-methyl-6-methoxy-1,4-benzoquinone <=> S-adenosyl-L-methionine + 6-methoxy-2-octaprenyl-1,4-benzoquinone | intracellular | 2.1.1.163, 2.1.1.201 | BRADO0075 | -
MNXR36135_i: R04989 | 2-methoxy-6-(all-trans-octaprenyl)phenol + dioxygen + NADPH <=> 6-methoxy-2-octaprenyl-1,4-benzoquinone + H2O + NADP(+) | intracellular | 1.14.13.- | BRADO0311 or BRADO3780 | -
MNXR232_i: 4-Hydroxybenzoyl-CoA hydrolase | H2O + 4-hydroxybenzoyl-CoA(4-) <=> H(+) + CoA + 4-hydroxybenzoate | intracellular | 3.1.2.23 | BRADO0965 or BRADO6791 | -
MNXR59756_i: Polyisopentenylpyrolinate:4-hydroxybenzoate nonaprenyltransferase | H(+) + diphosphate(3-) + 4-Hydroxy-3-polyprenylbenzoate <=> 4-hydroxybenzoate + all-trans-Polyprenyl diphosphate | intracellular | 2.5.1.-, 2.5.1.39 | BRADO6102 | -
MNXR55621_i: all-trans-octaprenyl-diphosphate:4-hydroxybenzoate 3-octaprenyltransferase | 4-hydroxybenzoate + all-trans-Octaprenyl diphosphate <=> diphosphate(3-) + 4-hydroxy-3-octaprenylbenzoate | intracellular | 2.5.1.-, 2.5.1.39 | BRADO6102 | -
MNXR59431_i: NADH:menaquinone oxidoreductase | H(+) + NADH(2-) + Menaquinone <=> NAD(+) + Menaquinol | intracellular | 1.6.5.2 | BRADO5589 | -
MNXR56398_i: NADH:phylloquinone oxidoreductase | H(+) + NADH(2-) + Phylloquinone <=> phyllohydroquinone + NAD(+) | intracellular | 1.6.5.2 | BRADO5589 | -

Genes: BRADO0576, BRADO4440, BRADO6627, BRADO0076, BRADO0965, BRADO6791, BRADO5592, BRADO6961, BRADO6102, BRADO0075, BRADO0311, BRADO3780, BRADO5589, BRADO5973, BRADO0818, BRADO4744, BRADO6463, BRADO3492